One subsystem of blankName (QuantitativeBiology/ai-hackathon-humangem), a genome-scale metabolic model of Homo sapiens: 11 reactions and 8 genes.

- NAD+ + pregnenolone → H+ + NADH + pregn-5-ene-3,20-dione in the cytosol. Pregnenolone:NAD+ 3-oxidoreductase (EC 1.1.1.145), encoded by HSD3B1 or HSD3B2. PMID 2243100, 2770297, 1944309, 12832414.
- pregn-5-ene-3,20-dione → progesterone in the cytosol. MAR01980 (EC 5.3.3.1), encoded by HSD3B1 or HSD3B2. PMID 2243100, 2770297, 1944309, 12832414.
- H+ + NADPH + O2 + progesterone → 17alpha-hydroxyprogesterone + H2O + NADP+ in the cytosol. MAR01981 (EC 1.14.99.9), encoded by CYP17A1. PMID 10406467.
- 17alpha-hydroxyprogesterone + NADPH + O2 → 4-androstene-3,17-dione + acetate + H2O + NADP+ in the cytosol. MAR01985 (EC 1.14.99.-), encoded by CYP17A1 or BCO2. PMID 7578007, 10049998, 10049998, 7578007.
- 17alpha-hydroxyprogesterone + H+ + NADPH + O2 → 11-deoxycortisol + H2O + NADP+ in the cytosol. MAR01988 (EC 1.14.99.10), encoded by CYP21A2. PMID 3487786, 3038528.
- 17alpha-hydroxyprogesterone + NADPH + O2 ⇌ 4-androstene-3,17-dione + acetate + H2O + NADP+ in the endoplasmic reticulum. MAR01987 (EC 1.14.99.-), encoded by CYP17A1 or BCO2. PMID 7578007, 10049998, 10049998, 7578007.
- 11-deoxycortisol + H+ + NADPH + O2 → cortisol + H2O + NADP+ in the mitochondria. steroid,reduced ferredoxin:oxygen oxidoreductase (11-hydroxylating) (EC 1.14.15.4), encoded by CYP11B1 or CYP11B2. PMID 2592361, 1741400, 9536209.
- cortisol + H+ + 2 NADPH + O2 → 11beta-hydroxyandrost-4-ene-3,17-dione + acetate + 2 H2O + 2 NADP+ in the mitochondria. MAR02000 (EC 1.14.15.4, 1.14.99.-), encoded by CYP17A1 or CYP11B1 or CYP11B2 or BCO2. PMID 10049998.
- cortisol + NADP+ → cortisone + H+ + NADPH in the cytosol. Cortisol:NADP+ 11-oxidoreductase (EC 1.1.1.146), encoded by HSD11B1. PMID 1885595.
- cortisol + H+ + 2 NADPH + O2 → 11beta-hydroxyandrost-4-ene-3,17-dione + acetate + 2 H2O + 2 NADP+ in the cytosol. MAR01999 (EC 1.14.15.4, 1.14.99.9), encoded by CYP17A1 or CYP11B1 or CYP11B2 or BCO2. PMID 10049998.
- cortisol + H+ + 2 NADPH + O2 → 11beta-hydroxyandrost-4-ene-3,17-dione + acetate + 2 H2O + 2 NADP+ in the endoplasmic reticulum. MAR02001 (EC 1.14.15.4, 1.14.99.-), encoded by CYP17A1 or CYP11B1 or CYP11B2 or BCO2. PMID 10049998.

Genes: HSD3B1, HSD3B2, CYP17A1, BCO2, CYP21A2, CYP11B1, CYP11B2, HSD11B1

Subsystem: Glucocorticoid biosynthesis